Butanoate metabolism in an organism or community that the file does not name
Subsystem of SRR9206338.asm1 (Gibbons-Lab/2021_microbiome_course_data), a genome-scale metabolic model of an organism or community that the file does not name. It holds 17 reactions and 12 genes.
The model file names no subsystems; reactions are grouped by the subsystem or pathway that their identifiers have in BiGG, VMH, KEGG or MetaCyc, so a group may be only a fragment of its pathway.

- Acetaldehyde + Acetyl-CoA + H+ + NADH <=> S-acetoin + CoA + NAD+ in the cytosol. AAAN, encoded by k141_43_1.
- Butanol + NADP+ => Butanal + H+ + NADPH in the cytosol. Alcohol dehydrogenase (butanol) NADP depnedent (EC 1.1.1.-, 1.1.1.1, 1.1.1.188, 1.1.1.2, 1.1.1.21), encoded by k141_71_280.
- Butanal + H+ + NADH <=> 1-Butanol + NAD+ in the cytosol. Butanol synthase (EC 1.1.1.-), encoded by k141_21_52 or k141_60_1 or k141_60_122 or k141_71_280.
- Butanal + H+ + NADPH => 1-Butanol + NADP+ in the cytosol. Butanol synthase (NADPH) (EC 1.1.1.-, 1.1.1.1, 1.1.1.188, 1.1.1.2, 1.1.1.21), encoded by k141_21_52 or k141_71_280.
- (R)-3-Hydroxybutanoate + NAD+ <=> Acetoacetate + H+ + NADH in the cytosol. 3-HYDROXYBUTYRATE-DEHYDROGENASE-RXN (EC 1.1.1.30), encoded by k141_60_122 or k141_71_90.
- ATP + Butyrate (n-C4:0) <=> ADP + Butanoyl phosphate in the cytosol. Butyrate kinase (EC 2.7.2.7), encoded by k141_20_59.
- Butanoyl-CoA + Phosphate <=> Butanoyl phosphate + CoA in the cytosol. Phosphate butyryltransferase (EC 2.3.1.19), encoded by k141_20_60.
- CO2 + H2O <=> H+ + Bicarbonate in the cytosol. HCO3 equilibration reaction (EC 4.2.1.1), encoded by k141_19_164 (can also be spontaneous).
- 2 H+ + NADH + Succinic semialdehyde <=> 4-hydroxybutyrate + NAD+ in the cytosol. SSAH, no gene assigned.
- Acetyl-CoA + 4-hydroxybutyrate => 4-Hydroxybutanoyl-CoA + Acetate + H+ in the cytosol. A4HBCT, encoded by k141_42_4.
- 4-Hydroxybutanoyl-CoA => H2O + Vinylacetyl-CoA in the cytosol. 4-hydroxybutanoyl-CoA dehydratase, no gene assigned.
- Crotonoyl-CoA + H+ + NADPH => Butanoyl-CoA + NADP+ in the cytosol. T2ECR, encoded by k141_60_38.
- Butanoyl-CoA + H+ + NADPH => Butanal + CoA + NADP+ in the cytosol. BNOCA, encoded by k141_21_52 or k141_71_280.
- Butanoyl-CoA + H+ + NADH => Butanal + CoA + NAD+ in the cytosol. Butyryl-coA reductase (NADH) (EC 1.2.1.10, 1.2.1.57, 1.2.1.87), encoded by k141_21_52 or k141_71_280.
- R Acetoin + NAD+ => Diacetyl + H+ + NADH in the cytosol. Acetoin dehydrogenase (EC 1.1.1.303), no gene assigned.
- Diacetyl + NADH + H+ => R Acetoin + NAD+ in the cytosol. ACTD_1, encoded by k141_49_57.
- Diacetyl + NADH + H+ => S-acetoin + NAD+ in the cytosol. SAOR, encoded by k141_49_57.

Genes: k141_42_4, k141_43_1, k141_49_57, k141_71_280, k141_60_122, k141_71_90, k141_21_52, k141_60_1, k141_20_59, k141_19_164, k141_20_60, k141_60_38